One subsystem of AGORA2 Escherichia coli MS 84 1, a genome-scale metabolic model of Escherichia coli MS 84 1, version 2.01: 16 reactions and 19 genes.

- D-ribulose 5-phosphate(2-) -> 3,4-dihydroxy-2-butanone 4-phosphate + Formate + H+ in the cytosol. 3,4-Dihydroxy-2-butanone-4-phosphate synthase (EC 4.1.99.12), encoded by 749533.3.3592_6.peg.
- 4-(1-D-Ribitylamino)-5-aminouracil + 3,4-dihydroxy-2-butanone 4-phosphate -> 6,7-Dimethyl-8-(1-D-ribityl)lumazine + 2 H2O + phosphate in the cytosol. riboflavin synthase (EC 2.5.1.9), encoded by 749533.3.1386_8.peg.
- 2 6,7-Dimethyl-8-(1-D-ribityl)lumazine -> 4-(1-D-Ribitylamino)-5-aminouracil + Riboflavin in the cytosol. riboflavin synthase (EC 2.5.1.9), encoded by 749533.3.2620_10.peg.
- CTP + Riboflavin <-> CDP + FMN + H+ in the cytosol. CTP:riboflavin 5-phosphotransferase, encoded by WP_001297158.1.
- FMN + H2O -> phosphate + Riboflavin in the cytosol. Acid Phosphatase (FMN) (EC 3.1.3.2), encoded by WP_000114234.1.
- ATP + Riboflavin -> ADP + FMN + H+ in the cytosol. Riboflavin Kinase (EC 2.7.1.26), encoded by 749533.3.3303_19_17.peg.
- ATP + FMN + H+ -> FAD + Diphosphate in the cytosol. FMN Adenylyltransferase (EC 2.7.7.2), encoded by 749533.3.3303_19_17.peg.
- FMN + H+ + NADH -> Reduced FMN + NAD+ in the cytosol. FMN reductase (EC 1.5.1.29), encoded by WP_001028095.1 or HMPREF9536_RS20410.
- 2,5-Diamino-6-(ribosylamino)-4-(3H)-pyrimidinone 5-phosphate + H2O + H+ -> 5-Amino-6-(5-phosphoribosylamino)uracil + Ammonium in the cytosol. diaminohydroxyphosphoribosylaminopryrimidine deaminase (25drapp) (EC 3.5.4.26), encoded by 749533.3.1387_2_5.peg.
- 5-Amino-6-(5-phosphoribosylamino)uracil + H+ + NADPH -> 5-Amino-6-(5-phosphoribitylamino)uracil + NADP+ in the cytosol. 5-amino-6-(5-phosphoribosylamino)uracil reductase (EC 1.1.1.193), encoded by 749533.3.1387_2_5.peg.
- 5-Amino-6-(5-phosphoribitylamino)uracil + H2O -> 4-(1-D-Ribitylamino)-5-aminouracil + phosphate in the cytosol. pyrimidine phosphatase (EC 3.1.3.-), no gene assigned.
- 4 Fe2+ + 4 H+ + O2 -> 4 Fe3+ + 2 H2O in the cytosol. Ferroxidase (EC 1.16.3.1), encoded by HMPREF9536_RS03105.
- GTP + 3 H2O -> 2,5-Diamino-6-hydroxy-4-(5-phosphoribosylamino)-pyrimidine + Formate + 2 H+ + Diphosphate in the cytosol. GTP cyclohydrolase II (EC 3.5.4.25), encoded by 749533.3.2835.peg.
- 2,5-Diamino-6-hydroxy-4-(5-phosphoribosylamino)-pyrimidine + H2O + H+ -> 5-Amino-6-(5-phosphoribosylamino)uracil + Ammonium in the cytosol. diaminohydroxyphosphoribosylaminopyrimidine deaminase (EC 3.5.4.26), encoded by (HMPREF9536_RS18570 and HMPREF9536_RS18570) or (HMPREF9536_RS05610 or WP_001299798.1).
- ATP + GTP -> AMP + Guanosine 3-diphosphate 5-triphosphate + H+ in the cytosol. GTP diphosphokinase (EC 2.7.6.5), encoded by HMPREF9536_RS05060 or HMPREF9536_RS00865 or WP_000226815.1.
- H2O + NMN -> phosphate + N-Ribosylnicotinamide in the cytosol. 5-Nucleotidase (dTMP) (EC 3.1.3.35, 3.1.3.5, 3.1.3.89), encoded by HMPREF9536_RS18890 or HMPREF9536_RS0126445.

Subsystem: Vitamin B2 metabolism